One subsystem of Generated by homology with MetaCyc database (JunGeng/Microbiota-D3), a genome-scale metabolic model of Roseburia hominis: 4 reactions and 6 genes.

- ATP + D-Glucose => ADP + D-glucose-6-phosphate + H+ in the system. glucokinase;alpha-D-glucopyranose 6-kinase;ATP:D-glucose 6-phosphotransferase;hexokinase (EC 2.7.1.1, 2.7.1.2), encoded by WP_014080894.1 or WP_044025060.1.
- D-glucose-6-phosphate <=> beta-D-fructofuranose 6-phosphate in the system. phosphohexose isomerase;phosphoglucose isomerase;glucose-6-phosphate isomerase;Glucose-6-phosphate isomerase;glucose 6-phosphate isomerase (EC 5.3.1.9), encoded by WP_014081056.1.
- beta-D-fructofuranose 6-phosphate + L-glutamine <=> D-Glucosamine phosphate + L-glutamate in the system. glutamine:fructose-6-phosphate amidotransferase;D-glucosamine-6-phosphate synthase;glutaminemdashfructose-6-phosphate transaminase;glucosamine:fructose-6-phosphate aminotransferase;L-glutaminemdashD-fructose-6-phosphate aminotransferase;glucosamine-fructose-6-phosphate aminotransferase (EC 2.6.1.16), encoded by WP_044024604.1.
- N-acetyl-alpha-D-glucosamine 1-phosphate + H+ + UTP => diphosphate + UDP-N-acetyl-alpha-D-glucosamine in the system. UDP-N-acetylglucosamine pyrophosphorylase;N-acetylglucosamine-1-phosphate uridylyltransferase;N-acetylglucosamine-1-phosphate uridyltransferase;UDP-N-acetylglucosamine diphosphorylase (EC 2.7.7.23), encoded by WP_014080743.1 or WP_014080948.1.

Subsystem: UDP-N-acetyl-D-glucosamine biosynthesis II